# Biosynthesis of nucleotide sugars - Mycobacterium kubicae
KEGG pathway mku01250
Organism: Mycobacterium kubicae (Prokaryotes > Bacteria > Actinomycetota > Mycobacterium)
The steps and any description are KEGG's general ones. This genome's genes are matched to them by orthology.
Class: Pathway map

UDP-MurNAc biosynthesis, Fru-6P => UDP-MurNAc (module M00995, complete in this genome):
Step 1: D-Fructose 6-phosphate => D-Glucosamine 6-phosphate. L-Glutamine + D-Fructose 6-phosphate <=> L-Glutamate + D-Glucosamine 6-phosphate (R00768, EC 2.6.1.16). Catalysed by glutamine---fructose-6-phosphate transaminase (isomerizing): glmS (I2456_05670).
Step 2: D-Glucosamine 6-phosphate => alpha-D-Glucosamine 1-phosphate. alpha-D-Glucosamine 1-phosphate <=> D-Glucosamine 6-phosphate (R02060, EC 5.4.2.10). Catalysed by phosphoglucosamine mutase: I2456_05635.
Step 3: alpha-D-Glucosamine 1-phosphate => N-Acetyl-alpha-D-glucosamine 1-phosphate. Acetyl-CoA + alpha-D-Glucosamine 1-phosphate <=> CoA + N-Acetyl-alpha-D-glucosamine 1-phosphate (R05332, EC 2.3.1.157). Catalysed by bifunctional UDP-N-acetylglucosamine pyrophosphorylase / glucosamine-1-phosphate N-acetyltransferase: glmU (I2456_21170).
Step 4: N-Acetyl-alpha-D-glucosamine 1-phosphate => UDP-N-acetyl-alpha-D-glucosamine. UTP + N-Acetyl-alpha-D-glucosamine 1-phosphate <=> Diphosphate + UDP-N-acetyl-alpha-D-glucosamine (R00416, EC 2.7.7.23). Catalysed by bifunctional UDP-N-acetylglucosamine pyrophosphorylase / glucosamine-1-phosphate N-acetyltransferase: glmU.
Step 5: UDP-N-acetyl-alpha-D-glucosamine => UDP-N-acetyl-3-(1-carboxyvinyl)-D-glucosamine. Phosphoenolpyruvate + UDP-N-acetyl-alpha-D-glucosamine <=> UDP-N-acetyl-3-(1-carboxyvinyl)-D-glucosamine + Orthophosphate (R00660, EC 2.5.1.7). Catalysed by UDP-N-acetylglucosamine 1-carboxyvinyltransferase: murA (I2456_19325).
Step 6: UDP-N-acetyl-3-(1-carboxyvinyl)-D-glucosamine => UDP-N-acetylmuramate. UDP-N-acetylmuramate + NAD+ <=> UDP-N-acetyl-3-(1-carboxyvinyl)-D-glucosamine + NADH + H+ (R03191, EC 1.3.1.98). Catalysed by UDP-N-acetylmuramate dehydrogenase: I2456_04160. Alternatively: UDP-N-acetylmuramate + NADP+ <=> UDP-N-acetyl-3-(1-carboxyvinyl)-D-glucosamine + NADPH + H+ (R03192, EC 1.3.1.98). Catalysed by UDP-N-acetylmuramate dehydrogenase: I2456_04160.

UDP-Glc biosynthesis, Glc => UDP-Glc (module M00549, complete in this genome):
Step 1: alpha-D-Glucose => alpha-D-Glucose 6-phosphate. ATP + alpha-D-Glucose <=> ADP + alpha-D-Glucose 6-phosphate (R01786, EC 2.7.1.2). Catalysed by glucokinase: I2456_05015. Alternatively: Polyphosphate + alpha-D-Glucose <=> Polyphosphate + alpha-D-Glucose 6-phosphate (R02189, EC 2.7.1.63). Catalysed by polyphosphate glucokinase: I2456_09925.
Step 2: alpha-D-Glucose 6-phosphate => D-Glucose 1-phosphate. D-Glucose 1-phosphate <=> alpha-D-Glucose 6-phosphate (R00959, EC 5.4.2.2). Catalysed by phosphoglucomutase: I2456_07950.
Step 3: D-Glucose 1-phosphate => UDP-glucose. UTP + D-Glucose 1-phosphate <=> Diphosphate + UDP-glucose (R00289, EC 2.7.7.9). Catalysed by UTP--glucose-1-phosphate uridylyltransferase: I2456_21545.

dTDP-L-Rha biosynthesis, Glc-1P => dTDP-L-Rha (module M00793, complete in this genome):
Step 1: D-Glucose 1-phosphate => dTDP-glucose. dTTP + D-Glucose 1-phosphate <=> Diphosphate + dTDP-glucose (R02328, EC 2.7.7.24). Catalysed by glucose-1-phosphate thymidylyltransferase: rfbA (I2456_03300).
Step 2: dTDP-glucose => dTDP-4-oxo-6-deoxy-D-glucose. dTDP-glucose <=> dTDP-4-oxo-6-deoxy-D-glucose + H2O (R06513, EC 4.2.1.46). Catalysed by dTDP-glucose 4,6-dehydratase: I2456_03575, rfbB (I2456_05530), I2456_26335.
Step 3: dTDP-4-oxo-6-deoxy-D-glucose <=> dTDP-4-dehydro-beta-L-rhamnose (R06514, EC 5.1.3.13). Catalysed by dTDP-4-dehydrorhamnose 3,5-epimerase: rfbC (I2456_05525), rfbC (I2456_21285).
Step 4: dTDP-4-dehydro-beta-L-rhamnose => dTDP-L-rhamnose. dTDP-L-rhamnose + NADP+ <=> dTDP-4-dehydro-beta-L-rhamnose + NADPH + H+ (R02777, EC 1.1.1.133). Catalysed by dTDP-4-dehydrorhamnose reductase: rfbD (I2456_06445).

GDP-Man biosynthesis, Fru-6P => GDP-Man (module M01000, complete in this genome):
Step 1: D-Fructose 6-phosphate <=> D-Mannose 6-phosphate. D-Mannose 6-phosphate <=> D-Fructose 6-phosphate (R00772, EC 5.3.1.8). Catalysed by mannose-6-phosphate isomerase: manA (I2456_06505).
Step 2: D-Mannose 6-phosphate <=> D-Mannose 1-phosphate (R01818, EC 5.4.2.8). Catalysed by phosphomannomutase: I2456_06220, I2456_06495.
Step 3: D-Mannose 1-phosphate => GDP-mannose. GTP + D-Mannose 1-phosphate <=> Diphosphate + GDP-mannose (R00885, EC 2.7.7.13). Catalysed by mannose-1-phosphate guanylyltransferase: I2456_06455.

UDP-GlcA/GalA biosynthesis, UDP-Glc => UDP-GlcA => UDP-GalA (module M00999, complete in this genome):
Step 1: UDP-glucose => UDP-glucuronate. UDP-glucose + H2O + 2 NAD+ <=> UDP-glucuronate + 2 NADH + 2 H+ (R00286, EC 1.1.1.22). Catalysed by UDPglucose 6-dehydrogenase: I2456_03280, I2456_26300.
Step 2: UDP-glucuronate <=> UDP-D-galacturonate (R01385, EC 5.1.3.6). Catalysed by UDP-glucuronate 4-epimerase: I2456_14075.

UDP-Galf biosynthesis, UDP-Glc => UDP-Galf (module M01004, complete in this genome):
Step 1: UDP-glucose <=> UDP-alpha-D-galactose (R00291, EC 5.1.3.2). Catalysed by UDP-glucose 4-epimerase: I2456_04265, I2456_09110, I2456_26020.
Step 2: UDP-alpha-D-galactose <=> UDP-alpha-D-galactofuranose (R00505, EC 5.4.99.9). Catalysed by UDP-galactopyranose mutase: glf (I2456_27470).

ADP-LDmanHep biosynthesis, sedoheptulose-7P => ADP-LDmanHep (module M00064, partly present):
Step 1: Sedoheptulose 7-phosphate <=> D-glycero-beta-D-manno-Heptose 7-phosphate (R05645, EC 5.3.1.28). Catalysed by D-sedoheptulose 7-phosphate isomerase: I2456_26320.
Step 2: D-glycero-beta-D-manno-Heptose 7-phosphate => D-glycero-beta-D-manno-Heptose 1,7-bisphosphate. ATP + D-glycero-beta-D-manno-Heptose 7-phosphate <=> ADP + D-glycero-beta-D-manno-Heptose 1,7-bisphosphate (R05646, EC 2.7.1.167). Catalysed by D-beta-D-heptose 7-phosphate kinase / D-beta-D-heptose 1-phosphate adenosyltransferase: I2456_26315.
Step 3: D-glycero-beta-D-manno-Heptose 1,7-bisphosphate => D-glycero-beta-D-manno-Heptose 1-phosphate. Reaction R05647. No gene is listed for this step.
Step 4: D-glycero-beta-D-manno-Heptose 1-phosphate => ADP-D-glycero-beta-D-manno-heptose. ATP + D-glycero-beta-D-manno-Heptose 1-phosphate <=> Diphosphate + ADP-D-glycero-beta-D-manno-heptose (R05644, EC 2.7.7.70). Catalysed by D-beta-D-heptose 7-phosphate kinase / D-beta-D-heptose 1-phosphate adenosyltransferase: I2456_26315.
Step 5: ADP-D-glycero-beta-D-manno-heptose => ADP-L-glycero-beta-D-manno-heptose. Reaction R05176. No gene is listed for this step.

CDP-Abe biosynthesis, Glc-1P => CDP-Abe (module M01030, partly present):
Step 1: D-Glucose 1-phosphate => CDP-glucose. CTP + D-Glucose 1-phosphate <=> Diphosphate + CDP-glucose (R00956, EC 2.7.7.33). Catalysed by glucose-1-phosphate cytidylyltransferase: I2456_21275.
Step 2: CDP-glucose => CDP-4-dehydro-6-deoxy-D-glucose. CDP-glucose <=> CDP-4-dehydro-6-deoxy-D-glucose + H2O (R02426, EC 4.2.1.45). Catalysed by CDP-glucose 4,6-dehydratase: rfbG (I2456_11430).
Step 3: CDP-4-dehydro-6-deoxy-D-glucose => CDP-4-dehydro-3,6-dideoxy-D-glucose. Reaction R03391 or R03392. No gene is listed for this step.
Step 4: CDP-4-dehydro-3,6-dideoxy-D-glucose => CDP-abequose. Reaction R08711. No gene is listed for this step.

Further reactions:
  Sedoheptulose 7-phosphate <=> D-glycero-alpha-D-manno-Heptose 7-phosphate (R09769, EC 5.3.1.28). Catalysed by D-sedoheptulose 7-phosphate isomerase: I2456_26320.
  UDP-N-acetyl-D-mannosamine => UDP-N-acetyl-D-mannosaminouronate. UDP-N-acetyl-D-mannosamine + 2 NAD+ + H2O <=> UDP-N-acetyl-D-mannosaminouronate + 2 NADH + 2 H+ (R03317, EC 1.1.1.336). Catalysed by UDP-N-acetyl-D-mannosaminuronic acid dehydrogenase: I2456_11440.
  D-Glucose 1-phosphate => ADP-glucose. ATP + D-Glucose 1-phosphate <=> Diphosphate + ADP-glucose (R00948, EC 2.7.7.27). Catalysed by glucose-1-phosphate adenylyltransferase: glgC (I2456_19920).
  dTDP-6-deoxy-beta-L-talose <=> dTDP-L-rhamnose (R10279, EC 5.1.3.25). Catalysed by dTDP-L-rhamnose 4-epimerase: I2456_04490.
  alpha-D-Glucose 6-phosphate <=> D-Fructose 6-phosphate (R13199, EC 5.3.1.9). Catalysed by glucose-6-phosphate isomerase: pgi (I2456_21735).
  UDP-L-arabinose <=> UDP-L-arabinofuranose (R09009, EC 5.4.99.9). Catalysed by UDP-galactopyranose mutase: glf.
  D-Fructose => D-Fructose 6-phosphate. ATP + D-Fructose <=> ADP + D-Fructose 6-phosphate (R00760, EC 2.7.1.4). Catalysed by fructokinase: I2456_21800.

Modules complete in this genome:
  UDP-Glc biosynthesis, Glc => UDP-Glc (M00549)
  dTDP-L-Rha biosynthesis, Glc-1P => dTDP-L-Rha (M00793)
  UDP-GlcNAc biosynthesis, prokaryotes, Fru-6P => UDP-GlcNAc (M00909)
  UDP-MurNAc biosynthesis, Fru-6P => UDP-MurNAc (M00995)
  UDP-GlcA/GalA biosynthesis, UDP-Glc => UDP-GlcA => UDP-GalA (M00999)
  UDP-Galf biosynthesis, UDP-Glc => UDP-Galf (M01004)
  GDP-Man biosynthesis, Fru-6P => GDP-Man (M01000)
